De Novo Triacylglycerol Biosynthesis TG(a-21:0/i-14:0/i-21:0) (SMP0106911, PW107952)

Organism: Rattus norvegicus
Category: Metabolic

Summary
A triglyceride (TG, triacylglycerol, TAG, or triacylglyceride) is an ester derived from glycerol and three fatty acids. Triglycerides are the main constituents of body fat in humans and other animals, as well as vegetable fat. They are also present in the blood to enable the bidirectional transference of adipose fat and blood glucose from the liver, and are a major component of human skin oils (Wikipedia). De novo biosynthesis of triglycerides is also known as the phosphatidic acid pathway, and it is mainly associated with the liver and adipose tissue. All membrane-localized enzymes are coloured dark green in the image. First, dihydroxyacetone phosphate (or glycerone phosphate) from glycolysis is used by the cytosolic enzyme glycerol-3-phosphate dehydrogenase [NAD(+)] to synthesize sn-glycerol 3-phosphate. Second, the mitochondrial outer membrane enzyme glycerol-3-phosphate acyltransferase esterifies an acyl-group to the sn-1 position of sn-glycerol 3-phosphate to form 1-acyl-sn-glycerol 3-phosphate (lysophosphatidic acid or LPA). The next three steps are localized to the endoplasmic reticulum membrane. The enzyme 1-acyl-sn-glycerol-3-phosphate acyltransferase converts LPA into phosphatidic acid (1,2-diacyl-sn-glycerol 3-phosphate) by esterifying an acyl-group to the sn-2 position of the glycerol backbone. Next, magnesium-dependent phosphatidate phosphatase catalyzes the conversion of phosphatidic acid into diacylglycerol. Last, the enzyme diacylglycerol O-acyltransferase synthesizes triacylglycerol from diacylglycerol and a fatty acyl-CoA.

Proteins
Glycerol-3-phosphate dehydrogenase [NAD(+)] (Gpd1l, D3ZAP9); Glycerol-3-phosphate acyltransferase 2, mitochondrial (Gpat2, D3ZI76); 1-acylglycerol-3-phosphate O-acyltransferase 1; Lipin 2; Diacylglycerol O-acyltransferase 1 (Dgat1, Q9ERM3)

Metabolites
Anteisoheneicosanoyl-CoA; Coenzyme A; DG(a-21:0/i-14:0/0:0); Dihydroxyacetone phosphate; Glycerol 3-phosphate; Hydrogen Ion; Isoheneicosanoyl-CoA; Isotetradecanoyl-CoA; LPA(a-21:0/0:0); NAD; NADH; PA(a-21:0/i-14:0); Phosphate; TG(a-21:0/i-14:0/i-21:0); Water

Reactions
1. NADH + Dihydroxyacetone phosphate + Hydrogen Ion => NAD + Glycerol 3-phosphate; catalysed by Glycerol-3-phosphate dehydrogenase [NAD(+)], cytoplasmic (Gpd1l)
2. Anteisoheneicosanoyl-CoA + Glycerol 3-phosphate => Coenzyme A + LPA(a-21:0/0:0); catalysed by Glycerol-3-phosphate acyltransferase 2, mitochondrial (Gpat2)
3. Transport: LPA(a-21:0/0:0) [Mitochondrial Outer Membrane] => LPA(a-21:0/0:0) [Endoplasmic Reticulum Membrane]
4. Isotetradecanoyl-CoA + LPA(a-21:0/0:0) => Coenzyme A + PA(a-21:0/i-14:0); catalysed by 1-acylglycerol-3-phosphate O-acyltransferase 1
5. Water + PA(a-21:0/i-14:0) => DG(a-21:0/i-14:0/0:0) + Phosphate; catalysed by Lipin 2
6. Isoheneicosanoyl-CoA + DG(a-21:0/i-14:0/0:0) => Coenzyme A + TG(a-21:0/i-14:0/i-21:0); catalysed by Diacylglycerol O-acyltransferase (Dgat1)

Linked pathways
Glycolysis via Dihydroxyacetone phosphate